# Cysteine and methionine metabolism - Treponema pallidum subsp. pallidum Mexico A
KEGG pathway tpo00270
Organism: Treponema pallidum subsp. pallidum Mexico A (Prokaryotes > Bacteria > Spirochaetota > Treponema)
Genes are placed on KEGG's reference pathway by orthology. The organism may not use every step.
Class: Metabolism > Amino acid metabolism

[Reactions]
- L-Methionine => S-Adenosyl-L-methionine. Orthophosphate + Diphosphate + S-Adenosyl-L-methionine <=> ATP + L-Methionine + H2O (R00177, EC 2.5.1.6). Catalysed by S-adenosylmethionine synthetase: metK (TPAMA_0794).
- 5'-Methylthioadenosine => 5-Methylthio-D-ribose. 5'-Methylthioadenosine + H2O <=> Adenine + 5-Methylthio-D-ribose (R01401, EC 3.2.2.9). Catalysed by adenosylhomocysteine nucleosidase: TPAMA_0170.
- S-Adenosyl-L-homocysteine => S-Ribosyl-L-homocysteine. S-Adenosyl-L-homocysteine + H2O <=> S-Ribosyl-L-homocysteine + Adenine (R00194, EC 3.2.2.9). Catalysed by adenosylhomocysteine nucleosidase: TPAMA_0170.
- 3-Sulfino-L-alanine => 3-Sulfinylpyruvate. 3-Sulfino-L-alanine + 2-Oxoglutarate <=> 3-Sulfinylpyruvate + L-Glutamate (R02619, EC 2.6.1.1). Catalysed by aspartate aminotransferase: TPAMA_0223.
- L-Cysteine <=> Mercaptopyruvate. L-Cysteine + 2-Oxoglutarate <=> Mercaptopyruvate + Glutamate (R00896, EC 2.6.1.1). Catalysed by aspartate aminotransferase: TPAMA_0223.
- L-Cysteate <=> 3-Sulfopyruvate. L-Cysteate + 2-Oxoglutarate <=> 3-Sulfopyruvate + L-Glutamate (R02433, EC 2.6.1.1). Catalysed by aspartate aminotransferase: TPAMA_0223.
